Cardiolipin Biosynthesis CL(10:0/a-15:0/i-19:0/a-21:0) (SMP0179859, PW181551)

Organism: Homo sapiens
Category: Metabolic

Reactions among these elements
1. Dihydroxyacetone phosphate + NADH => Glycerol 3-phosphate + NAD; catalyst: Glycerol-3-phosphate dehydrogenase [NAD(+)], cytoplasmic (GPD1)
2. Decanoyl-CoA + Glycerol 3-phosphate => Coenzyme A + LysoPA(10:0/0:0); catalyst: Glycerol-3-phosphate acyltransferase (GPAM), glycerol-3-phosphate acyltransferase
3. LysoPA(10:0/0:0) + Anteisopentadecanoyl-CoA => Coenzyme A + PA(10:0/a-15:0); catalyst: 1-Acyl-sn-glycerol-3-phosphate acyltransferase epsilon

Proteins
Glycerol-3-phosphate dehydrogenase [NAD(+)], cytoplasmic (GPD1, P21695); 1-Acyl-sn-glycerol-3-phosphate acyltransferase epsilon (AGPAT5, Q9NUQ2); Phosphatidate cytidylyltransferase 2 (CDS2, O95674); CDP-diacylglycerol--glycerol-3-phosphate 3-phosphatidyltransferase, mitochondrial (PGS1, Q32NB8); Phosphatidylglycerophosphatase and protein-tyrosine phosphatase 1 (PTPMT1, Q8WUK0); Cardiolipin synthase (CRLS1, Q9UJA2); Glycerol-3-phosphate acyltransferase

Genes in the diagram
GPAM

Metabolites
Anteisopentadecanoyl-CoA; CDP-DG(i-19:0/a-21:0); Coenzyme A; Cytidine monophosphate; Cytidine triphosphate; Decanoyl-CoA; Dihydroxyacetone phosphate; Glycerol 3-phosphate; Hydrogen Ion; LysoPA(10:0/0:0); NAD; NADH; PA(10:0/a-15:0); PG(16:0/16:0); Phosphate; Pyrophosphate; Water

Summary
Cardiolipin (CL) is an important component of the inner mitochondrial membrane where it constitutes about 20% of the total lipid composition. It is essential for the optimal function of numerous enzymes that are involved in mitochondrial energy metabolism (Wikipedia). Cardiolipin biosynthesis occurs mainly in the mitochondria, but there also exists an alternative synthesis route for CDP-diacylglycerol that takes place in the endoplasmic reticulum. This second route may supplement this pathway. All membrane-localized enzymes are coloured dark green in the image. First, dihydroxyacetone phosphate (or glycerone phosphate) from glycolysis is used by the cytosolic enzyme glycerol-3-phosphate dehydrogenase [NAD(+)] to synthesize sn-glycerol 3-phosphate. Second, the mitochondrial outer membrane enzyme glycerol-3-phosphate acyltransferase esterifies an acyl-group to the sn-1 position of sn-glycerol 3-phosphate to form 1-acyl-sn-glycerol 3-phosphate (lysophosphatidic acid or LPA). Third, the enzyme 1-acyl-sn-glycerol-3-phosphate acyltransferase converts LPA into phosphatidic acid (PA or 1,2-diacyl-sn-glycerol 3-phosphate) by esterifying an acyl-group to the sn-2 position of the glycerol backbone. PA is then transferred to the inner mitochondrial membrane to continue cardiolipin synthesis. Fourth, magnesium-dependent phosphatidate cytidylyltransferase catalyzes the conversion of PA into CDP-diacylglycerol. Fifth, CDP-diacylglycerol--glycerol-3-phosphate 3-phosphatidyltransferase synthesizes phosphatidylglycerophosphate (PGP). Sixth, phosphatidylglycerophosphatase and protein-tyrosine phosphatase dephosphorylates PGP to form phosphatidylglycerol (PG). Last, cardiolipin synthase catalyzes the synthesis of cardiolipin by transferring a phosphatidyl group from a second CDP-diacylglycerol to PG. It requires a divalent metal cation cofactor.

References
PMID 16678169, PMID 21173190, PMID 22409430, PMID 18238778, PMID 16460752, PMID 24549054, PMID 7772607, PMID 14702039, PMID 17974005